SRR9220674.asm1 (Gibbons-Lab/2021_microbiome_course_data): Histidine metabolism
Organism: an organism or community that the file does not name
14 reactions and 11 genes.
The model file names no subsystems; reactions are grouped by the subsystem or pathway that their identifiers have in BiGG, VMH, KEGG or MetaCyc, so a group may be only a fragment of its pathway.

reaction | equation | compartment | EC | gene rule | PMID
ALLTAHr: Allantoate amidinohydrolase  reversible | Allantoate + H2O <=> (-)-Ureidoglycolate + Urea | cytosol | 3.5.3.4 | - | -
PRPPS: Phosphoribosylpyrophosphate synthetase | ATP + Alpha-D-Ribose 5-phosphate <=> AMP + H+ + 5-Phospho-alpha-D-ribose 1-diphosphate | cytosol | 2.7.6.1 | k141_56_27 | -
ATPPRT: ATP phosphoribosyltransferase | ATP + 5-Phospho-alpha-D-ribose 1-diphosphate => Diphosphate + 1-(5-Phosphoribosyl)-ATP | cytosol | 2.4.2.17 | k141_74_4 | -
PRATPP: Phosphoribosyl-ATP pyrophosphatase | H2O + 1-(5-Phosphoribosyl)-ATP => H+ + Diphosphate + 1-(5-Phosphoribosyl)-AMP | cytosol | 3.6.1.31 | k141_74_11 or k141_74_12 or k141_74_5 | -
PRAMPC: Phosphoribosyl-AMP cyclohydrolase | H2O + 1-(5-Phosphoribosyl)-AMP => 1-(5-Phosphoribosyl)-5-[(5-phosphoribosylamino)methylideneamino]imidazole-4-carboxamide | cytosol | 3.5.4.19 | k141_74_11 or k141_74_5 | -
PRMICI: 1-(5-phosphoribosyl)-5-[(5-phosphoribosylamino)methylideneamino)imidazole-4-carboxamide isomerase | 1-(5-Phosphoribosyl)-5-[(5-phosphoribosylamino)methylideneamino]imidazole-4-carboxamide <=> 5-[(5-phospho-1-deoxyribulos-1-ylamino)methylideneamino]-1-(5-phosphoribosyl)imidazole-4-carboxamide | cytosol | 5.3.1.16 | k141_74_9 | -
IG3PS: Imidazole-glycerol-3-phosphate synthase | L-Glutamine + 5-[(5-phospho-1-deoxyribulos-1-ylamino)methylideneamino]-1-(5-phosphoribosyl)imidazole-4-carboxamide => 5-Amino-1-(5-Phospho-D-ribosyl)imidazole-4-carboxamide + D-erythro-1-(Imidazol-4-yl)glycerol 3-phosphate + L-Glutamate + H+ | cytosol | 2.4.2.-, 4.1.3.- | k141_74_10 or k141_74_8 or (k141_74_10 and k141_74_8) | -
IGPDH: Imidazoleglycerol-phosphate dehydratase | D-erythro-1-(Imidazol-4-yl)glycerol 3-phosphate => H2O + 3-(Imidazol-4-yl)-2-oxopropyl phosphate | cytosol | 4.2.1.19 | k141_74_7 | -
HSTPT: Histidinol-phosphate transaminase | L-Glutamate + 3-(Imidazol-4-yl)-2-oxopropyl phosphate => 2-Oxoglutarate + L-Histidinol phosphate | cytosol | 2.6.1.9 | k141_60_6 or k141_74_6 | -
HISTP: Histidinol-phosphatase | H2O + L-Histidinol phosphate => L-Histidinol + Phosphate | cytosol | 3.1.3.15 | k141_74_7 | -
HDH: Histidinol dehydrogenase, cytosol | H2O + L-Histidinol + 2 NAD+ => 3 H+ + L-Histidine + 2 NADH | cytosol | 1.1.1.23 | k141_74_5 | -
HISTD: Histidinol dehydrogenase | H2O + L-Histidinol + 2 NAD+ => 3 H+ + L-Histidine + 2 NADH | cytosol | 1.1.1.23 | k141_74_5 | -
HISTDa: Histidinol dehydrogenase step (Histidinal forming) | L-Histidinol + NAD+ <=> H+ + L-histidinal + NADH | cytosol | - | k141_74_5 | -
HISTDb: Histidinol dehydrogenase (histidine forming) | H2O + L-histidinal + NAD+ => 2 H+ + L-Histidine + NADH | cytosol | - | k141_74_5 | -